The Consensus Genome-Scale Metabolic Model of Yeast (hongzhonglu/digital_cell_course): tRNA metabolism
Organism: Saccharomyces cerevisiae S288C
24 reactions and 26 genes.

1. alanyl-tRNA synthetase (r_0157), EC 6.1.1.7
   ATP + L-alanine + tRNA(Ala) => Ala-tRNA(Ala) + AMP + diphosphate  (cytoplasm)
   Genes: ALA1
   Evidence: PMID 7761427

2. arginyl-tRNA synthetase (r_0209), EC 6.1.1.19
   ATP + L-arginine + tRNA(Arg) => AMP + Arg-tRNA(Arg) + diphosphate  (cytoplasm)
   Genes: YDR341C

3. Asparaginyl-tRNA synthetase (r_0212), EC 6.1.1.22
   ATP + L-asparagine + tRNA(Asn) => AMP + Asn-tRNA(Asn) + diphosphate  (cytoplasm)
   Genes: DED81
   Evidence: PMID 9605503

4. Aspartyl-tRNA synthetase (r_0220), EC 6.1.1.12
   ATP + L-aspartate + tRNA(Asp) => AMP + Asp-tRNA(Asp) + diphosphate  (cytoplasm)
   Genes: DPS1
   Evidence: PMID 3902099

5. cysteinyl-tRNA synthetase (r_0313), EC 6.1.1.16
   ATP + L-cysteine + tRNA(Cys) => AMP + Cys-tRNA(Cys) + diphosphate  (cytoplasm)
   Genes: CRS1
   Evidence: PMID 9523015

6. glutaminyl-tRNA synthetase (r_0478), EC 6.1.1.18
   ATP + L-glutamine + tRNA(Gln) => AMP + diphosphate + Gln-tRNA(Gln)  (cytoplasm)
   Genes: GLN4
   Evidence: PMID 2991203

7. glutamyl-tRNA synthetase (r_0479), EC 6.1.1.17
   ATP + L-glutamate + tRNA(Glu) => AMP + diphosphate + Glu-tRNA(Glu)  (cytoplasm)
   Genes: GUS1

8. glycyl-tRNA synthetase (r_0512), EC 6.1.1.14
   ATP + L-glycine + tRNA(Gly) => AMP + diphosphate + Gly-tRNA(Gly)  (cytoplasm)
   Genes: GRS1 or GRS2
   Evidence: PMID 10874035

9. histidyl-tRNA synthetase (r_0539), EC 6.1.1.21
   ATP + L-histidine + tRNA(His) => AMP + diphosphate + His-tRNA(His)  (cytoplasm)
   Genes: HTS1
   Evidence: PMID 1459448

10. isoleucyl-tRNA synthetase (r_0665), EC 6.1.1.5
   ATP + L-isoleucine + tRNA(Ile) => AMP + diphosphate + Ile-tRNA(Ile)  (cytoplasm)
   Genes: ILS1
   Evidence: PMID 7619074

11. leucyl-tRNA synthetase (r_0701), EC 6.1.1.4
   ATP + L-leucine + tRNA(Leu) => AMP + diphosphate + Leu-tRNA(Leu)  (cytoplasm)
   Genes: CDC60
   Evidence: PMID 9742237

12. lysyl-tRNA synthetase (r_0711), EC 6.1.1.6
   ATP + L-lysine + tRNA(Lys) => AMP + diphosphate + Lys-tRNA(Lys)  (cytoplasm)
   Genes: KRS1
   Evidence: PMID 2903861

13. methionyl-tRNA synthetase (r_0729), EC 6.1.1.10
   ATP + L-methionine + tRNA(Met) => AMP + diphosphate + Met-tRNA(Met)  (cytoplasm)
   Genes: MES1
   Evidence: PMID 6304034

14. phenylalanyl-tRNA synthetase (r_0852), EC 6.1.1.20
   ATP + L-phenylalanine + tRNA(Phe) => AMP + diphosphate + Phe-tRNA(Phe)  (cytoplasm)
   Genes: FRS2 and FRS1
   Evidence: PMID 3049607

15. prolyl-tRNA synthetase (r_0941), EC 6.1.1.15
   ATP + L-proline + tRNA(Pro) => AMP + diphosphate + Pro-tRNA(Pro)  (cytoplasm)
   Genes: YHR020W
   Note: model.S(601,719) curated (PR #222)

16. seryl-tRNA synthetase (r_0995), EC 6.1.1.11
   ATP + L-serine + tRNA(Ser) => AMP + diphosphate + Ser-tRNA(Ser)  (cytoplasm)
   Genes: SES1 or DIA4
   Evidence: PMID 3031581

17. threonyl-tRNA synthetase (r_1042), EC 6.1.1.3
   ATP + L-threonine + tRNA(Thr) => AMP + diphosphate + Thr-tRNA(Thr)  (cytoplasm)
   Genes: THS1
   Evidence: PMID 2995918

18. threonyl-tRNA synthetase (r_1043), EC 6.1.1.3
   ATP + L-threonine + tRNA(Thr) => AMP + diphosphate + Thr-tRNA(Thr)  (mitochondrion)
   Genes: MST1
   Evidence: PMID 2999113

19. tryptophanyl-tRNA synthetase (r_1057), EC 6.1.1.2
   ATP + L-tryptophan + tRNA(Trp) => AMP + diphosphate + Trp-tRNA(Trp)  (cytoplasm)
   Genes: WRS1
   Evidence: PMID 9046085

20. tryptophanyl-tRNA synthetase (r_1058), EC 6.1.1.2
   ATP + L-tryptophan + tRNA(Trp) => AMP + diphosphate + Trp-tRNA(Trp)  (mitochondrion)
   Genes: MSW1
   Evidence: PMID 2999114

21. tyrosyl-tRNA synthetase (r_1066), EC 6.1.1.1
   ATP + L-tyrosine + tRNA(Tyr) => AMP + diphosphate + Tyr-tRNA(Tyr)  (cytoplasm)
   Genes: TYS1
   Evidence: PMID 8509419

22. valyl-tRNA synthetase (r_1089), EC 6.1.1.9
   ATP + L-valine + tRNA(Val) => AMP + diphosphate + Val-tRNA(Val)  (cytoplasm)
   Genes: VAS1
   Evidence: PMID 3294828

23. valyl-tRNA synthetase (r_1090), EC 6.1.1.9
   ATP + L-valine + tRNA(Val) => AMP + diphosphate + Val-tRNA(Val)  (mitochondrion)
   Genes: VAS1
   Evidence: PMID 3294828

24. Glutamyl-tRNA(Gln) amidotransferase subunit B, mitochondrial (Glu-AdT subunit B) (EC 6.3.5.-) (Cytochrome c oxidase assembly factor PET112) (r_4155)
   ATP + H2O + L-glutamyl-tRNA(Gln) + L-glutamine => ADP + H+ + L-glutamate + phosphate + Gln-tRNA(Gln)  (mitochondrion)
   Genes: PET112
   Note: added after new annotation (PR #142) | model.S(606,3523) curated (PR #222)